SRR9220161.asm1 (Gibbons-Lab/2021_microbiome_course_data): Aromatic Compounds Degradation, Toluene Pathway
Organism: an organism or community that the file does not name
9 reactions and 1 gene.
The model file names no subsystems; reactions are grouped by the subsystem or pathway that their identifiers have in BiGG, VMH, KEGG or MetaCyc, so a group may be only a fragment of its pathway.

reaction | equation | compartment | EC | gene rule | PMID
Toluene monooxygenase  pWW0 | H+ + NADH + O2 + P-methyltoluene => 4-methylbenzyl alcohol + H2O + NAD+ | cytosol | 1.14.13.- | - | -
Benzyl alcohol dehydrogenase | 4-methylbenzyl alcohol + NAD+ => P-methylbenzaldehyde + H+ + NADH | cytosol | 1.1.1.21, 1.1.1.90 | - | -
Benzaldehyde dehydrogenase | P-methylbenzaldehyde + H2O + NAD+ => 2 H+ + NADH + P-toluate | cytosol | 1.2.1.28, 1.2.1.3, 1.2.1.7 | - | -
Benzoate 1 2 dioxygenase | H+ + NADH + O2 + P-toluate => Cis-1,2-Dihydroxy-4-methylcyclohexa-3,5-diene-1-carboxylate + NAD+ | cytosol | 1.14.12.-, 1.14.12.10 | - | -
1 2 dihydrodihydroxybenzoate dehydrogenase | Cis-1,2-Dihydroxy-4-methylcyclohexa-3,5-diene-1-carboxylate + NAD+ => 4-Methylcatechol + CO2 + NADH | cytosol | 1.3.1.67 | - | -
Catechol 2 3 dioxygenase | 4-Methylcatechol + O2 => H+ + 2-Hydroxy-5-methyl-cis,cis-muconic semialdehyde | cytosol | 1.13.11.2 | - | -
2 hydroxymuconic semi aldehyde  p xylene | H2O + 2-Hydroxy-5-methyl-cis,cis-muconic semialdehyde => 2-Hydroxy-cis-hex-2,4-dienoate + Formate + H+ | cytosol | 3.7.1.9 | - | -
2 oxopent 4 enoate hydratase p xylene | 2-Hydroxy-cis-hex-2,4-dienoate + H2O => 4-Hydroxy-2-oxohexanoic acid | cytosol | 4.2.1.132, 4.2.1.80 | - | -
4-hydroxy-2-oxopentanoate aldolase(p-xylene) | 4-Hydroxy-2-oxohexanoic acid => Propanal + Pyruvate | cytosol | 4.1.2.n4, 4.1.3.39, 4.1.3.43 | k141_214_11 | -